Cardiolipin Biosynthesis CL(14:0/16:0/20:2(11Z,14Z)/16:1(9Z)) (PW201551)

Organism: Homo sapiens
Category: Metabolic

Description:
Cardiolipin (CL) is an important component of the inner mitochondrial membrane where it constitutes about 20% of the total lipid composition. It is essential for the optimal function of numerous enzymes that are involved in mitochondrial energy metabolism (Wikipedia). Cardiolipin biosynthesis occurs mainly in the mitochondria, but there also exists an alternative synthesis route for CDP-diacylglycerol that takes place in the endoplasmic reticulum. This second route may supplement this pathway. All membrane-localized enzymes are coloured dark green in the image. First, dihydroxyacetone phosphate (or glycerone phosphate) from glycolysis is used by the cytosolic enzyme glycerol-3-phosphate dehydrogenase [NAD(+)] to synthesize sn-glycerol 3-phosphate. Second, the mitochondrial outer membrane enzyme glycerol-3-phosphate acyltransferase esterifies an acyl-group to the sn-1 position of sn-glycerol 3-phosphate to form 1-acyl-sn-glycerol 3-phosphate (lysophosphatidic acid or LPA). Third, the enzyme 1-acyl-sn-glycerol-3-phosphate acyltransferase converts LPA into phosphatidic acid (PA or 1,2-diacyl-sn-glycerol 3-phosphate) by esterifying an acyl-group to the sn-2 position of the glycerol backbone. PA is then transferred to the inner mitochondrial membrane to continue cardiolipin synthesis. Fourth, magnesium-dependent phosphatidate cytidylyltransferase catalyzes the conversion of PA into CDP-diacylglycerol. Fifth, CDP-diacylglycerol--glycerol-3-phosphate 3-phosphatidyltransferase synthesizes phosphatidylglycerophosphate (PGP). Sixth, phosphatidylglycerophosphatase and protein-tyrosine phosphatase dephosphorylates PGP to form phosphatidylglycerol (PG). Last, cardiolipin synthase catalyzes the synthesis of cardiolipin by transferring a phosphatidyl group from a second CDP-diacylglycerol to PG. It requires a divalent metal cation cofactor.

Reactions among these elements:
1. Dihydroxyacetone phosphate + NADH => Glycerol 3-phosphate + NAD; catalysed by Glycerol-3-phosphate dehydrogenase [NAD(+)], cytoplasmic (GPD1)
2. CDP-DG(14:0/16:0) + Glycerol 3-phosphate => PGP(14:0/16:0) + Cytidine monophosphate; catalysed by CDP-diacylglycerol--glycerol-3-phosphate 3-phosphatidyltransferase, mitochondrial
3. Tetradecanoyl-CoA  + Glycerol 3-phosphate => Coenzyme A + LysoPA(14:0/0:0); catalysed by Glycerol-3-phosphate acyltransferase (GPAM), glycerol-3-phosphate acyltransferase

Proteins:
Glycerol-3-phosphate dehydrogenase [NAD(+)], cytoplasmic (GPD1, P21695); 1-Acyl-sn-glycerol-3-phosphate acyltransferase epsilon (AGPAT5, Q9NUQ2); Phosphatidate cytidylyltransferase 2 (CDS2, O95674); CDP-diacylglycerol--glycerol-3-phosphate 3-phosphatidyltransferase, mitochondrial (PGS1, Q32NB8); Phosphatidylglycerophosphatase and protein-tyrosine phosphatase 1 (PTPMT1, Q8WUK0); Cardiolipin synthase (CRLS1, Q9UJA2); Glycerol-3-phosphate acyltransferase

Genes in the diagram:
GPAM

Metabolites:
CDP-DG(14:0/16:0); Coenzyme A; Cytidine monophosphate; Cytidine triphosphate; Dihydroxyacetone phosphate; Glycerol 3-phosphate; Hydrogen Ion; LysoPA(14:0/0:0); NAD; NADH; PA(14:0/16:0); PG(16:0/16:0); PGP(14:0/16:0); Phosphate; Pyrophosphate; Tetradecanoyl-CoA ; Water

References:
PMID 16678169, PMID 21173190, PMID 22409430, PMID 18238778